Vitamin E metabolism in Homo sapiens
Subsystem of blankName (saracardoso/Metabolic_Models), a genome-scale metabolic model of Homo sapiens. It holds 45 reactions and 55 genes.

reaction | equation | compartment | EC | gene rule | PMID
MAR06426 | alpha-tocotrienol + H+ + NADPH + O2 => 13-hydroxy-alpha-tocotrienol + H2O + NADP+ | cytosol | 1.14.13.30 | CYP4F11 or CYP4F22 or CYP4F2 or CYP4F8 or CYP4F3 | 11997390, 10191290, 12368403, 11997390, 10191290, 12368403
MAR06428 | 13-hydroxy-alpha-tocotrienol + H+ + 2 NADPH + 2 O2 => 13-carboxy-alpha-tocotrienol + 3 H2O + 2 NADP+ | cytosol | 1.14.13.30 | CYP4F11 or CYP4F22 or CYP4F2 or CYP4F8 or CYP4F3 | 10191290, 11997390, 12368403, 11997390, 12368403, 10191290
MAR06427 | alpha-tocotrienol + H+ + NADPH + O2 => 13-hydroxy-alpha-tocotrienol + H2O + NADP+ | endoplasmic reticulum | 1.14.13.30 | CYP4F11 or CYP4F22 or CYP4F2 or CYP4F8 or CYP4F3 | 11997390, 10191290, 12368403, 11997390, 10191290, 12368403 Closed in the default model.
MAR06429 | 13-hydroxy-alpha-tocotrienol + H+ + 2 NADPH + 2 O2 => 13-carboxy-alpha-tocotrienol + 3 H2O + 2 NADP+ | endoplasmic reticulum | 1.14.13.30 | CYP4F11 or CYP4F22 or CYP4F2 or CYP4F8 or CYP4F3 | 10191290, 11997390, 12368403, 11997390, 12368403, 10191290 Closed in the default model.
MAR06432 | 13-carboxy-alpha-tocotrienol + ATP + CoA + 2 H2O + NAD+ => 11-carboxy-alpha-tocotrienol + AMP + 2 H+ + NADH + PPi + propanoyl-CoA | mitochondria | 1.1.1.35, 1.3.3.6, 2.3.1.154, 2.3.1.16, 3.1.2.2, 4.2.1.17, 5.1.99.4, 6.2.1.- | ACAA1 or HSD17B10 or HADHA or ACOX3 or ACOT7 or ACOT8 or ACOT2 or ECHS1 or SLC27A1 or HSD17B4 or BAAT or HADHB or HADH or SLC27A2 or SLC27A3 or AASDH or ACOX1 or ACSF2 or SLC27A4 or ACAA2 or ACSF3 or ACOT4 or ACOT1 or AMACR | -
MAR06433 | 11-carboxy-alpha-tocotrienol + ATP + CoA + 2 H2O + NAD+ + O2 => 9-carboxy-alpha-tocotrienol + acetyl-CoA + AMP + 2 H+ + H2O2 + NADH + PPi | mitochondria | 1.1.1.35, 1.3.1.34, 1.3.3.6, 2.3.1.16, 3.1.2.2, 3.1.2.27, 4.2.1.17, 5.1.99.4, 5.3.3.8, 6.2.1.- | ACAA1 or HSD17B10 or HADHA or ACOX3 or ACOT7 or ACOT8 or DECR1 or ACOT2 or ECHS1 or SLC27A1 or HSD17B4 or BAAT or HADHB or HADH or SLC27A2 or SLC27A3 or AASDH or ACOX1 or ACSF2 or SLC27A4 or ACAA2 or ECI1 or ACSF3 or ACOT4 or ACOT1 or ECI2 or AMACR or DECR2 | -
MAR06434 | 9-carboxy-alpha-tocotrienol + ATP + CoA + 2 H2O + NAD+ => 7-carboxy-alpha-tocotrienol + AMP + 2 H+ + NADH + PPi + propanoyl-CoA | mitochondria | - | - | -
MAR06435 | 7-carboxy-alpha-tocotrienol + ATP + CoA + 2 H2O + O2 => 5-carboxy-alpha-chromanol + acetyl-CoA + AMP + H+ + H2O2 + PPi | mitochondria | 1.1.1.35, 1.3.1.34, 1.3.3.6, 2.3.1.16, 3.1.2.2, 3.1.2.27, 4.2.1.17, 5.1.99.4, 5.3.3.8, 6.2.1.- | ACAA1 or HSD17B10 or HADHA or ACOX3 or ACOT7 or ACOT8 or DECR1 or ACOT2 or ECHS1 or SLC27A1 or HSD17B4 or BAAT or HADHB or HADH or SLC27A2 or SLC27A3 or AASDH or ACOX1 or ACSF2 or SLC27A4 or ACAA2 or ECI1 or ACSF3 or ACOT4 or ACOT1 or ECI2 or AMACR or DECR2 | -
MAR06436 | 5-carboxy-alpha-chromanol + ATP + CoA + 2 H2O + NAD+ + O2 => 3-carboxy-alpha-chromanol + AMP + 2 H+ + H2O2 + NADH + PPi + propanoyl-CoA | mitochondria | 1.1.1.35, 1.3.3.6, 2.3.1.154, 2.3.1.16, 3.1.2.2, 4.2.1.17, 5.1.99.4, 6.2.1.- | ACAA1 or HSD17B10 or HADHA or ACOX3 or ACOT7 or ACOT8 or ACOT2 or ECHS1 or SLC27A1 or HSD17B4 or BAAT or HADHB or HADH or SLC27A2 or SLC27A3 or AASDH or ACOX1 or ACSF2 or SLC27A4 or ACAA2 or ACSF3 or ACOT4 or ACOT1 or AMACR | -
MAR06441 | gamma-tocotrienol + H+ + NADPH + O2 => 13-hydroxy-gamma-tocotrienol + H2O + NADP+ | cytosol | 1.14.13.30 | CYP4F11 or CYP4F22 or CYP4F2 or CYP4F8 or CYP4F3 | 11997390, 10191290, 12368403, 11997390, 10191290, 12368403
MAR06443 | 13-hydroxy-gamma-tocotrienol + H+ + 2 NADPH + 2 O2 => 13-carboxy-gamma-tocotrienol + 3 H2O + 2 NADP+ | cytosol | 1.14.13.30 | CYP4F11 or CYP4F22 or CYP4F2 or CYP4F8 or CYP4F3 | 11997390, 10191290, 12368403, 11997390, 10191290, 12368403
MAR06442 | gamma-tocotrienol + H+ + NADPH + O2 => 13-hydroxy-gamma-tocotrienol + H2O + NADP+ | endoplasmic reticulum | 1.14.13.30 | CYP4F11 or CYP4F22 or CYP4F2 or CYP4F8 or CYP4F3 | 11997390, 10191290, 12368403, 11997390, 10191290, 12368403 Closed in the default model.
MAR06444 | 13-hydroxy-gamma-tocotrienol + H+ + 2 NADPH + 2 O2 => 13-carboxy-gamma-tocotrienol + 3 H2O + 2 NADP+ | endoplasmic reticulum | 1.14.13.30 | CYP4F11 or CYP4F22 or CYP4F2 or CYP4F8 or CYP4F3 | 11997390, 10191290, 12368403, 11997390, 10191290, 12368403 Closed in the default model.
MAR06447 | 13-carboxy-gamma-tocotrienol + ATP + CoA + 2 H2O + NAD+ => 11-carboxy-gamma-tocotrienol + AMP + 2 H+ + NADH + PPi + propanoyl-CoA | mitochondria | - | - | -
MAR06448 | 11-carboxy-gamma-tocotrienol + ATP + CoA + 2 H2O + NAD+ + O2 => 9-carboxy-gamma-tocotrienol + acetyl-CoA + AMP + 2 H+ + H2O2 + NADH + PPi | mitochondria | 1.1.1.35, 1.3.1.34, 1.3.3.6, 2.3.1.16, 3.1.2.2, 3.1.2.27, 4.2.1.17, 5.1.99.4, 5.3.3.8, 6.2.1.- | ACAA1 or HSD17B10 or HADHA or ACOX3 or ACOT7 or ACOT8 or DECR1 or ACOT2 or ECHS1 or SLC27A1 or HSD17B4 or BAAT or HADHB or HADH or SLC27A2 or SLC27A3 or AASDH or ACOX1 or ACSF2 or SLC27A4 or ACAA2 or ECI1 or ACSF3 or ACOT4 or ACOT1 or ECI2 or AMACR or DECR2 | -
MAR06450 | 9-carboxy-gamma-tocotrienol + ATP + CoA + 2 H2O + NAD+ => 7-carboxy-gamma-tocotrienol + AMP + 2 H+ + NADH + PPi + propanoyl-CoA | mitochondria | 1.1.1.35, 1.3.3.6, 2.3.1.154, 2.3.1.16, 3.1.2.2, 4.2.1.17, 5.1.99.4, 6.2.1.- | ACAA1 or HSD17B10 or HADHA or ACOX3 or ACOT7 or ACOT8 or ACOT2 or ECHS1 or SLC27A1 or HSD17B4 or BAAT or HADHB or HADH or SLC27A2 or SLC27A3 or AASDH or ACOX1 or ACSF2 or SLC27A4 or ACAA2 or ACSF3 or ACOT4 or ACOT1 or AMACR | -
MAR06451 | 7-carboxy-gamma-tocotrienol + ATP + CoA + 2 H2O + O2 => 5-carboxy-gamma-chromanol + acetyl-CoA + AMP + H+ + H2O2 + PPi | mitochondria | 1.1.1.35, 1.3.1.34, 1.3.3.6, 2.3.1.16, 3.1.2.2, 3.1.2.27, 4.2.1.17, 5.1.99.4, 5.3.3.8, 6.2.1.- | ACAA1 or HSD17B10 or HADHA or ACOX3 or ACOT7 or ACOT8 or DECR1 or ACOT2 or ECHS1 or SLC27A1 or HSD17B4 or BAAT or HADHB or HADH or SLC27A2 or SLC27A3 or AASDH or ACOX1 or ACSF2 or SLC27A4 or ACAA2 or ECI1 or ACSF3 or ACOT4 or ACOT1 or ECI2 or AMACR or DECR2 | -
MAR06453 | 5-carboxy-gamma-chromanol + ATP + CoA + 2 H2O + NAD+ + O2 => AMP + gamma-carboxyethyl-hydroxychroman + 2 H+ + H2O2 + NADH + PPi + propanoyl-CoA | mitochondria | 1.1.1.35, 1.3.3.6, 2.3.1.154, 2.3.1.16, 3.1.2.2, 4.2.1.17, 5.1.99.4, 6.2.1.- | ACAA1 or HSD17B10 or HADHA or ACOX3 or ACOT7 or ACOT8 or ACOT2 or ECHS1 or SLC27A1 or HSD17B4 or BAAT or HADHB or HADH or SLC27A2 or SLC27A3 or AASDH or ACOX1 or ACSF2 or SLC27A4 or ACAA2 or ACSF3 or ACOT4 or ACOT1 or AMACR | -
MAR06459 | 5-nitro-gamma-tocopherol <=> gamma-tocopheroxyl-radical + nitrite | cytosol | - | - | 11890747, 9789014
MAR06456 | gamma-tocopheroxyl-radical + H+ <=> gamma-tocopherol | cytosol | - | - | 9789014
MAR06460 | 5-nitro-gamma-tocopherol + H2O <=> gamma-tocopherol + H+ + peroxynitrite | cytosol | - | - | 11890747
MAR06464 | gamma-tocopherol + H+ + NADPH + O2 => 13-hydroxy-gamma-tocopherol + H2O + NADP+ | cytosol | 1.14.13.30 | CYP4F11 or CYP4F22 or CYP4F2 or CYP4F8 or CYP4F3 | 11997390
MAR06466 | 13-hydroxy-gamma-tocopherol + H+ + 2 NADPH + 2 O2 => 13-carboxy-gamma-tocopherol + 3 H2O + 2 NADP+ | cytosol | 1.14.13.30 | CYP4F11 or CYP4F22 or CYP4F2 or CYP4F8 or CYP4F3 | 11997390
MAR04007: RE3636C | gamma-tocopheroxyl-radical + H2O => 8alpha-hydroxy-gamma-tocopherone + H+ | cytosol | 1.3.3.6 | - | 10385606, 11722951, 9789014 Closed in the default model.
MAR06457 | 8alpha-hydroxy-gamma-tocopherone => gamma-tocopheroxyl-radical + hydroxide | cytosol | - | - | 10385606, 9789014, 11722951 Closed in the default model.
MAR06465 | gamma-tocopherol + H+ + NADPH + O2 => 13-hydroxy-gamma-tocopherol + H2O + NADP+ | endoplasmic reticulum | 1.14.13.30 | CYP4F11 or CYP4F22 or CYP4F2 or CYP4F8 or CYP4F3 | 11997390 Closed in the default model.
MAR06467 | 13-hydroxy-gamma-tocopherol + H+ + 2 NADPH + 2 O2 => 13-carboxy-gamma-tocopherol + 3 H2O + 2 NADP+ | endoplasmic reticulum | 1.14.13.30 | CYP4F11 or CYP4F22 or CYP4F2 or CYP4F8 or CYP4F3 | 11997390 Closed in the default model.
MAR06470 | 13-carboxy-gamma-tocopherol + ATP + CoA + 2 H2O + NAD+ + O2 => 11-carboxy-gamma-chromanol + AMP + 2 H+ + H2O2 + NADH + PPi + propanoyl-CoA | mitochondria | - | - | -
MAR06471 | 11-carboxy-gamma-chromanol + ATP + CoA + 2 H2O + NAD+ + O2 => 9-carboxy-gamma-chromanol + acetyl-CoA + AMP + 2 H+ + H2O2 + NADH + PPi | mitochondria | 1.1.1.35, 1.3.3.6, 2.3.1.154, 2.3.1.16, 3.1.2.2, 4.2.1.17, 5.1.99.4, 6.2.1.- | ACAA1 or HSD17B10 or HADHA or ACOX3 or ACOT7 or ACOT8 or ACOT2 or ECHS1 or SLC27A1 or HSD17B4 or BAAT or HADHB or HADH or SLC27A2 or SLC27A3 or AASDH or ACOX1 or ACSF2 or SLC27A4 or ACAA2 or ACSF3 or ACOT4 or ACOT1 or AMACR | -
MAR06472 | 9-carboxy-gamma-chromanol + ATP + CoA + 2 H2O + NAD+ + O2 => 7-carboxy-gamma-chromanol + AMP + 2 H+ + H2O2 + NADH + PPi + propanoyl-CoA | mitochondria | 1.1.1.35, 1.3.3.6, 2.3.1.154, 2.3.1.16, 3.1.2.2, 4.2.1.17, 5.1.99.4, 6.2.1.- | ACAA1 or HSD17B10 or HADHA or ACOX3 or ACOT7 or ACOT8 or ACOT2 or ECHS1 or SLC27A1 or HSD17B4 or BAAT or HADHB or HADH or SLC27A2 or SLC27A3 or AASDH or ACOX1 or ACSF2 or SLC27A4 or ACAA2 or ACSF3 or ACOT4 or ACOT1 or AMACR | -
MAR06473 | 7-carboxy-gamma-chromanol + ATP + CoA + 2 H2O + NAD+ + O2 => 5-carboxy-gamma-chromanol + acetyl-CoA + AMP + 2 H+ + H2O2 + NADH + PPi | mitochondria | 1.1.1.35, 1.3.3.6, 2.3.1.154, 2.3.1.16, 3.1.2.2, 4.2.1.17, 5.1.99.4, 6.2.1.- | ACAA1 or HSD17B10 or HADHA or ACOX3 or ACOT7 or ACOT8 or ACOT2 or ECHS1 or SLC27A1 or HSD17B4 or BAAT or HADHB or HADH or SLC27A2 or SLC27A3 or AASDH or ACOX1 or ACSF2 or SLC27A4 or ACAA2 or ACSF3 or ACOT4 or ACOT1 or AMACR | -
MAR06476 | alpha-tocopherol + H+ + NADPH + O2 => 13-hydroxy-alpha-tocopherol + H2O + NADP+ | cytosol | 1.14.13.30 | CYP4F11 or CYP4F22 or CYP4F2 or CYP4F8 or CYP4F3 | 11997390
MAR06478 | 13-hydroxy-alpha-tocopherol + H+ + 2 NADPH + 2 O2 => 13-carboxy-alpha-tocopherol + 3 H2O + 2 NADP+ | cytosol | 1.14.13.30 | CYP4F11 or CYP4F22 or CYP4F2 or CYP4F8 or CYP4F3 | 11997390
MAR06500 | alpha-tocopheryl hydroquinone [cytosol] + ubiquinone [mitochondria] => alpha-tocopheryl quinone [cytosol] + ubiquinol [mitochondria] | several | - | - | 9223282, 9223282 Closed in the default model.
MAR06477 | alpha-tocopherol + H+ + NADPH + O2 => 13-hydroxy-alpha-tocopherol + H2O + NADP+ | endoplasmic reticulum | 1.14.13.30 | CYP4F11 or CYP4F22 or CYP4F2 or CYP4F8 or CYP4F3 | 11997390 Closed in the default model.
MAR06479 | 13-hydroxy-alpha-tocopherol + H+ + 2 NADPH + 2 O2 => 13-carboxy-alpha-tocopherol + 3 H2O + 2 NADP+ | endoplasmic reticulum | 1.14.13.30 | CYP4F11 or CYP4F22 or CYP4F2 or CYP4F8 or CYP4F3 | 11997390 Closed in the default model.
MAR06482 | 13-carboxy-alpha-tocopherol + ATP + CoA + 2 H2O + NAD+ + O2 => 11-carboxy-alpha-chromanol + AMP + 2 H+ + H2O2 + NADH + PPi + propanoyl-CoA | mitochondria | - | - | -
MAR06484 | 11-carboxy-alpha-chromanol + ATP + CoA + 2 H2O + NAD+ + O2 => 9-carboxy-alpha-chromanol + acetyl-CoA + AMP + 2 H+ + H2O2 + NADH + PPi | mitochondria | 1.1.1.35, 1.3.3.6, 2.3.1.154, 2.3.1.16, 3.1.2.2, 4.2.1.17, 5.1.99.4, 6.2.1.- | ACAA1 or HSD17B10 or HADHA or ACOX3 or ACOT7 or ACOT8 or ACOT2 or ECHS1 or SLC27A1 or HSD17B4 or BAAT or HADHB or HADH or SLC27A2 or SLC27A3 or AASDH or ACOX1 or ACSF2 or SLC27A4 or ACAA2 or ACSF3 or ACOT4 or ACOT1 or AMACR | -
MAR06486 | 9-carboxy-alpha-chromanol + ATP + CoA + 2 H2O + NAD+ + O2 => 7-carboxy-alpha-chromanol + AMP + 2 H+ + H2O2 + NADH + PPi + propanoyl-CoA | mitochondria | 1.1.1.35, 1.3.3.6, 2.3.1.154, 2.3.1.16, 3.1.2.2, 4.2.1.17, 5.1.99.4, 6.2.1.- | ACAA1 or HSD17B10 or HADHA or ACOX3 or ACOT7 or ACOT8 or ACOT2 or ECHS1 or SLC27A1 or HSD17B4 or BAAT or HADHB or HADH or SLC27A2 or SLC27A3 or AASDH or ACOX1 or ACSF2 or SLC27A4 or ACAA2 or ACSF3 or ACOT4 or ACOT1 or AMACR | -
MAR06488 | 7-carboxy-alpha-chromanol + ATP + CoA + 2 H2O + NAD+ + O2 => 5-carboxy-alpha-chromanol + acetyl-CoA + AMP + 2 H+ + H2O2 + NADH + PPi | mitochondria | - | - | -
MAR03047: RE2327C | alpha-tocopheryl hydroquinone + ubiquinone => alpha-tocopheryl quinone + ubiquinol | cytosol | 1.14.99.10 | - | 9223282 Closed in the default model.
MAR06490 | gamma-carboxyethyl-hydroxychroman + UDP-glucuronate => gamma-CEHC-glucuronide + UDP | cytosol | 2.4.1.17 | UGT2B10 or UGT2A3 or UGT2B28 or UGT3A1 or UGT2B4 or UGT1A6 or UGT3A2 or UGT2B7 or UGT2A1 or UGT2B15 or UGT2B17 or UGT2B11 or UGT1A5 or UGT1A9 or UGT1A1 or UGT1A8 or UGT1A10 or UGT1A3 or UGT1A7 or UGT1A4 | 10191290 Closed in the default model.
MAR06492 | gamma-CEHC-glucuronide + H2O <=> gamma-carboxyethyl-hydroxychroman + glucuronate + H+ | cytosol | 3.2.1.31 | KL or GUSB | 10191290, 10191290
MAR06495 | 3-carboxy-alpha-chromanol + UDP-glucuronate => alpha-CEHC-glucuronide + UDP | cytosol | 2.4.1.17 | UGT2B10 or UGT2A3 or UGT2B28 or UGT3A1 or UGT2B4 or UGT1A6 or UGT3A2 or UGT2B7 or UGT2A1 or UGT2B15 or UGT2B17 or UGT2B11 or UGT1A5 or UGT1A9 or UGT1A1 or UGT1A8 or UGT1A10 or UGT1A3 or UGT1A7 or UGT1A4 | 10191290 Closed in the default model.
MAR06496 | alpha-CEHC-glucuronide + H2O => 3-carboxy-alpha-chromanol + glucuronate + H+ | cytosol | 3.2.1.31 | KL or GUSB | 10191290, 11818531, 11087858, 10690708 Closed in the default model.

Genes: CYP4F11, CYP4F22, CYP4F2, CYP4F8, CYP4F3, ACAA1, HSD17B10, HADHA, ACOX3, ACOT7, ACOT8, ACOT2, ECHS1, SLC27A1, HSD17B4, BAAT, HADHB, HADH, SLC27A2, SLC27A3, AASDH, ACOX1, ACSF2, SLC27A4, ACAA2, ACSF3, ACOT4, ACOT1, AMACR, DECR1, ECI1, ECI2, DECR2, UGT2B10, UGT2A3, UGT2B28, UGT3A1, UGT2B4, UGT1A6, UGT3A2, UGT2B7, UGT2A1, UGT2B15, UGT2B17, UGT2B11, UGT1A5, UGT1A9, UGT1A1, UGT1A8, UGT1A10, UGT1A3, UGT1A7, UGT1A4, KL, GUSB